Tyrosine metabolism in an organism or community that the file does not name
Subsystem of A3R16 (sirno/niche_expansion_data), a genome-scale metabolic model of an organism or community that the file does not name. It holds 6 reactions and 6 genes.
The model file names no subsystems; reactions are grouped by the subsystem or pathway that their identifiers have in BiGG, VMH, KEGG or MetaCyc, so a group may be only a fragment of its pathway.

1. 4 Hydroxyphenylpyruvateoxygen oxidoreductase, EC 1.13.11.27
   3-(4-Hydroxyphenyl)pyruvate + O2 => CO2 + Homogentisate  (cytosol)
   Genes: SEED_fig_6666666_304718_peg_1150

2. Homogentisateoxygen 1 2 oxidoreductase  decyclizing, EC 1.13.11.5
   O2 + Homogentisate => H+ + 4 Maleylacetoacetate  (cytosol)
   Genes: SEED_fig_6666666_304718_peg_2547

3. Maleylacetoacetate isomerase, EC 5.2.1.2
   4 Maleylacetoacetate => 4 Fumarylacetoacetate  (cytosol)
   Genes: SEED_fig_6666666_304718_peg_2549 or SEED_fig_6666666_304718_peg_3702

4. Fumarylacetoacetase, EC 3.7.1.2
   H2O + 4 Fumarylacetoacetate => Acetoacetate + Fumarate + H+  (cytosol)
   Genes: SEED_fig_6666666_304718_peg_2548

5. 4 carboxy 2 hydroxymuconate 6 semialdehyde dehydrogenase, EC 1.2.1.60
   H2O + NAD+ + 2-Hydroxy-5-carboxymethylmuconate-Semialdehyde => 2 H+ + NADH + 5-Carboxymethyl-2-hydroxymuconate  (cytosol)

6. 2-hydroxyhepta-2,4-diene-1,7-dioate isomerase
   2-Hydroxyhepta-2-4-dienedioate <=> 2-Oxohept-3-ene-1,7-dioate  (cytosol)
   Genes: SEED_fig_6666666_304718_peg_3030